iPfu, Genome-scale metabolic model of Pyrococcus furiosus Strain DSM 3638 (zhanglab/GEM-iPfu): "Lysine biosynthesis"
Organism: an organism or community that the file does not name
10 reactions and 15 genes.

reaction | equation | compartment | EC | gene rule | PMID
R01934: Homoisocitrate dehydrogenase (HDH) | NAD + Homoisocitrate ⇌ NADH + CO2 + Proton (H+) + 2-Oxoadipate | cytosol | 1.1.1.286 | PF0940 | 15845397, 17767731
R09777: LysW-gamma-L-alpha-aminoadipate 6-semialdehyde:NADP+ 6-oxidoreductase (LysY) | NADPH + Proton (H+) + LysW-gamma-L-alpha-aminoadipyl 6-phosphate ⇌ NADP + Phosphate + LysW-gamma-L-alpha-aminoadipate 6-semialdehyde | cytosol | 1.2.1.- | PF1683 | 27566549
R09778: LysW-gamma-L-lysine:2-oxoglutarate 6-aminotransferase (LysJ) | L-Glutamic acid (Glu-L) + LysW-gamma-L-alpha-aminoadipate 6-semialdehyde ⇌ 2-Oxoglutarate (Akg) + LysW-gamma-L-lysine | cytosol | 2.6.1.- | PF1685 | 27566549
R00271: Homocitrate synthase (LysS) | H2O + Acetyl-CoA (AcCoA) + 2-Oxoglutarate (Akg) ⇌ Coenzyme A (CoA) + (R)-2-Hydroxybutane-1,2,4-tricarboxylate | cytosol | 2.3.3.14 | PF0941 or PF0937 or PF1678 | 17767731
R03444: Homoisocitrate hydrolyase (LysT) | (R)-2-Hydroxybutane-1,2,4-tricarboxylate ⇌ H2O + cis-Homoaconitate | cytosol | 4.2.1.- | (PF1680 and PF1679) or (PF0939 and PF0938) | 17767731
R04371: Homoisocitrate hydrolyase (LysU) | Homoisocitrate ⇌ H2O + cis-Homoaconitate | cytosol | 4.2.1.36 | (PF1680 and PF1679) or (PF0939 and PF0938) | 17767731
R01939: L-2-aminoadipate:2-oxoglutarate aminotransferase | 2-Oxoglutarate (Akg) + L-2-Aminoadipate ⇌ L-Glutamic acid (Glu-L) + 2-Oxoadipate | cytosol | 2.6.1.39 | PF0121 | -
R09779: LysW-gamma-L-lysine carboxypeptidase (LysK) | H2O + LysW-gamma-L-lysine ⇌ L-Lysine (lys-L) + alpha-Aminoadipate carrier protein LysW | cytosol | - | PF1686 | 27566549
R09775: LysW:L-2-aminoadipate ligase (LysX) | ATP + L-2-Aminoadipate + alpha-Aminoadipate carrier protein LysW ⇌ ADP + Phosphate + LysW-gamma-L-alpha-aminoadipate | cytosol | 6.3.2.43 | PF1682 or PF0209 | 27566549
R09776: ATP:LysW-gamma-L-alpha-aminoadipate 6-phosphotransferase (LysZ) | ATP + LysW-gamma-L-alpha-aminoadipate ⇌ ADP + LysW-gamma-L-alpha-aminoadipyl 6-phosphate | cytosol | 2.7.2.- | PF1684 | 27566549